Path2Models BMID000000140915: Cysteine and methionine metabolism
Organism: Bacillus coagulans (strain 2-6)
36 reactions and 47 genes.
The model assigns no subsystems; reactions are grouped by the KEGG pathway of their KEGG reaction, so a group may be only a fragment of its pathway. Arrows are two-way because the pipeline did not curate directions.

1. ATP:L-aspartate 4-phosphotransferase (MNXR861_i), EC 2.7.2.4
   ATP + L-aspartate(1-) <-> 4-phosphonato-L-aspartic acid(2-) + ADP  (intracellular)
   Genes: BCO26_1191 or BCO26_1915 or MetaCyc_GHC1_1212_MONOMER or MetaCyc_GHC1_1938_MONOMER

2. L-Aspartate-4-semialdehyde:NADP+ oxidoreductase (phosphorylating) (MNXR832_i), EC 1.2.1.11
   H(+) + 4-phosphonato-L-aspartic acid(2-) + NADPH <-> L-aspartate 4-semialdehyde + NADP(+) + phosphate  (intracellular)
   Genes: BCO26_1190 or MetaCyc_GHC1_1211_MONOMER

3. L-Homoserine:NAD+ oxidoreductase (MNXR3044_i), EC 1.1.1.3
   H(+) + NADH(2-) + L-aspartate 4-semialdehyde <-> L-homoserine zwitterion + NAD(+)  (intracellular)
   Genes: BCO26_0558 or BCO26_0681

4. L-homoserine:NADP+ oxidoreductase (MNXR3045_i), EC 1.1.1.3
   H(+) + L-aspartate 4-semialdehyde + NADPH <-> L-homoserine zwitterion + NADP(+)  (intracellular)
   Genes: BCO26_0558 or BCO26_0681 or MetaCyc_GHC1_574_MONOMER or MetaCyc_GHC1_700_MONOMER

5. Succinyl-CoA:L-homoserine O-succinyltransferase (MNXR3051_i), EC 2.3.1.46
   CoA + O-succinyl-L-homoserinate(1-) <-> L-homoserine zwitterion + succinyl-CoA(5-)  (intracellular)
   Genes: BCO26_0633

6. Acetyl-CoA:L-homoserine O-acetyltransferase (MNXR3046_i), EC 2.3.1.31
   CoA + O-acetyl-L-homoserine zwitterion <-> acetyl-CoA(4-) + L-homoserine zwitterion  (intracellular)

7. acetyl-CoA:L-serine O-acetyltransferase (MNXR4808_i), EC 2.3.1.30
   CoA + O-acetyl-L-serine zwitterion <-> acetyl-CoA(4-) + L-serine  (intracellular)
   Genes: BCO26_0098 or MetaCyc_GHC1_105_MONOMER

8. L-Serine hydro-lyase (MNXR4815_i), EC 4.3.1.17
   2-aminoacrylic acid + H2O <-> L-serine  (intracellular)
   Genes: BCO26_1092 or BCO26_1093

9. L-serine hydro-lyase (adding homocysteine; L-cystathionine-forming) (MNXR1363_i), EC 4.2.1.22
   H2O + L-cystathionine dizwitterion <-> homocysteine zwitterion + L-serine  (intracellular)
   Genes: MetaCyc_GHC1_65_MONOMER

10. 5-Methyltetrahydrofolate:L-homocysteine S-methyltransferase (MNXR3495_i), EC 2.1.1.13, 2.1.1.14
   L-methionine zwitterion + (6S)-5,6,7,8-tetrahydrofolate <-> homocysteine zwitterion + 5-methyltetrahydrofolate(2-)  (intracellular)
   Genes: BCO26_0331 or BCO26_0330 or BCO26_2593 or MetaCyc_GHC1_347_MONOMER or MetaCyc_GHC1_914_MONOMER or MetaCyc_GHC1_2439_MONOMER

11. L-cystathionine L-homocysteine-lyase (deaminating; pyruvate-forming) (MNXR1361_i), EC 4.4.1.8
   H2O + L-cystathionine dizwitterion <-> homocysteine zwitterion + NH4(+) + pyruvate  (intracellular)
   Genes: BCO26_0263 or BCO26_0497 or BCO26_2430 or MetaCyc_GHC1_513_MONOMER

12. 5-Methyltetrahydropteroyltri-L-glutamate:L-homocysteine S-methyltransferase (MNXR7613_i), EC 2.1.1.14
   homocysteine zwitterion + 5-methyltetrahydropteroyltri-L-glutamate(4-) <-> tetrahydropteroyltri-L-glutamate(4-) + L-methionine zwitterion  (intracellular)
   Genes: BCO26_2593 or BCO26_0330 or BCO26_0331 or MetaCyc_GHC1_347_MONOMER or MetaCyc_GHC1_914_MONOMER or MetaCyc_GHC1_2439_MONOMER or MetaCyc_GHC1_2659_MONOMER

13. ATP:L-methionine S-adenosyltransferase (MNXR3487_i), EC 2.5.1.6
   H2O + ATP + L-methionine zwitterion <-> diphosphate(3-) + S-adenosyl-L-methionine + phosphate  (intracellular)
   Genes: BCO26_2066 or MetaCyc_GHC1_2089_MONOMER

14. S-Adenosyl-L-methionine:DNA (cytosine-5-)-methyltransferase (MNXR59724_i), EC 2.1.1.37
   H(+) + a DNA 5-methylcytosine + S-adenosyl-L-homocysteine <-> DNA-Cytosines + S-adenosyl-L-methionine  (intracellular)
   Genes: BCO26_2499

15. S-Adenosyl-L-methionine:L-homocysteine S-methyltransferase (MNXR2929_i), EC 2.1.1.-, 2.1.1.10
   H(+) + S-adenosyl-L-homocysteine + L-methionine zwitterion <-> homocysteine zwitterion + S-adenosyl-L-methionine  (intracellular)
   Genes: BCO26_0330 or BCO26_0331 or BCO26_2593 or MetaCyc_GHC1_345_MONOMER or MetaCyc_GHC1_346_MONOMER or MetaCyc_GHC1_2659_MONOMER

16. S-(5-deoxy-D-ribos-5-yl)-L-homocysteine homocysteine-lyase [(4S)-4,5-dihydroxypentan-2,3-dione-forming] (MNXR4623_i), EC 4.4.1.21
   homocysteine zwitterion + (S)-4,5-dihydroxypentane-2,3-dione <-> S-(5-deoxy-D-ribos-5-yl)-L-homocysteine zwitterion  (intracellular)
   Genes: BCO26_2432 or MetaCyc_GHC1_2497_MONOMER

17. S-Adenosyl-L-homocysteine homocysteinylribohydrolase (MNXR579_i), EC 3.2.2.9
   adenine + S-(5-deoxy-D-ribos-5-yl)-L-homocysteine zwitterion <-> S-adenosyl-L-homocysteine + H2O  (intracellular)
   Genes: BCO26_1793 or MetaCyc_GHC1_1815_MONOMER

18. O4-succinyl-L-homoserine:hydrogen sulfide S-(3-amino-3-carboxypropyl)transferase (MNXR32404_i), EC 2.5.1.-, 2.5.1.48, 4.2.99.9
   O-succinyl-L-homoserinate(1-) + hydrogen sulfide <-> homocysteine zwitterion + succinate(2-)  (intracellular)
   Genes: BCO26_0496

19. O-acetyl-L-homoserine acetate-lyase (L-homocysteine forming) (MNXR14935_i), EC 2.5.1.49
   H(+) + thioredoxin + trioxidosulfanidosulfate(1-) + O-acetyl-L-homoserine zwitterion <-> homocysteine zwitterion + thioredoxin disulfide + acetate + HSO(3)(-)  (intracellular)
   Genes: BCO26_0496 or BCO26_0680

20. O3-acetyl-L-serine:hydrogen-sulfide 2-amino-2-carboxyethyltransferase (MNXR30965_i), EC 2.5.1.47, 2.5.1.49, 2.5.1.65, 4.2.99.8
   acetate + L-cysteine zwitterion <-> O-acetyl-L-serine zwitterion + hydrogen sulfide  (intracellular)
   Genes: BCO26_0061 or BCO26_2431 or MetaCyc_GHC1_65_MONOMER or MetaCyc_GHC1_699_MONOMER

21. O3-Acetyl-L-serine acetate-lyase (adding hydrogen sulfide) (MNXR1354_i), EC 2.5.1.47, 2.5.1.48
   H(+) + S-sulfo-L-cysteine + acetate <-> trioxidosulfanidosulfate(1-) + O-acetyl-L-serine zwitterion  (intracellular)
   Genes: MetaCyc_GHC1_65_MONOMER or MetaCyc_GHC1_699_MONOMER

22. L-Cysteine hydrogen-sulfide-lyase (deaminating; pyruvate-forming) (MNXR32753_i), EC 4.1.99.1, 4.4.1.1, 4.4.1.8
   H2O + L-cysteine zwitterion <-> H(+) + NH4(+) + pyruvate + hydrogen sulfide  (intracellular)
   Genes: BCO26_0263 or BCO26_0497 or BCO26_2430 or MetaCyc_GHC1_2495_MONOMER

23. O-acetyl-L-homoserine:hydrogen sulfide S-(3-amino-3-carboxypropyl)transferase (MNXR30666_i), EC 2.5.1.49, 4.2.99.10, 4.2.99.8
   O-acetyl-L-homoserine zwitterion + hydrogen sulfide <-> homocysteine zwitterion + acetate  (intracellular)
   Genes: BCO26_0680 or BCO26_0496 or MetaCyc_GHC1_347_MONOMER or MetaCyc_GHC1_699_MONOMER or MetaCyc_GHC1_914_MONOMER or MetaCyc_GHC1_2439_MONOMER

24. O-Acetyl-L-homoserine succinate-lyase (adding cysteine) (MNXR3488_i), EC 2.5.1.48, 2.5.1.49, 4.2.99.9
   H(+) + acetate + L-cystathionine dizwitterion <-> L-cysteine zwitterion + O-acetyl-L-homoserine zwitterion  (intracellular)
   Genes: BCO26_0496 or MetaCyc_GHC1_512_MONOMER or MetaCyc_GHC1_513_MONOMER

25. L-cysteine:2-oxoglutarate aminotransferase (MNXR1357_i), EC 2.6.1.1
   2-oxoglutarate + L-cysteine zwitterion <-> 3-mercaptopyruvate + glutamate(1-)  (intracellular)
   Genes: BCO26_0599 or BCO26_1525

26. 3-Mercaptolactate:NAD+ oxidoreductase (MNXR31849_i), EC 1.1.1.27
   H(+) + NADH(2-) + 3-mercaptopyruvate <-> NAD(+) + 3-Mercaptolactate  (intracellular)
   Genes: BCO26_0531 or BCO26_1424

27. L-Cysteine:2-oxoglutarate aminotransferase (MNXR30967_i), EC 2.6.1.1, 2.6.1.3
   2-oxoglutarate + L-cysteine zwitterion <-> 3-mercaptopyruvate + L-glutamate  (intracellular)
   Genes: BCO26_0599 or BCO26_1525

28. L-cysteate:2-oxoglutarate aminotransferase (MNXR31786_i), EC 2.6.1.1
   2-oxoglutarate + L-cysteate(1-) <-> 3-sulfonatopyruvate(2-) + L-glutamate  (intracellular)
   Genes: BCO26_0599 or BCO26_1525

29. 3-sulfino-L-alanine:2-oxoglutarate aminotransferase (MNXR54915_i), EC 2.6.1.-, 2.6.1.1
   2-oxoglutarate + 3-sulfino-L-alanine <-> 3-sulfinyl-pyruvate + L-glutamate  (intracellular)
   Genes: BCO26_0599 or BCO26_1525

30. O-Succinyl-L-homoserine succinate-lyase (adding cysteine) (MNXR4843_i), EC 2.5.1.48, 4.2.99.9
   H(+) + succinate(2-) + L-cystathionine dizwitterion <-> L-cysteine zwitterion + O-succinyl-L-homoserinate(1-)  (intracellular)
   Genes: BCO26_0496 or MetaCyc_GHC1_512_MONOMER or MetaCyc_GHC1_513_MONOMER

31. L-cystathionine cysteine-lyase (deaminating; 2-oxobutanoate-forming) (MNXR1358_i), EC 4.4.1.1
   H2O + L-cystathionine dizwitterion <-> NH4(+) + 2-oxobutanoate + L-cysteine zwitterion  (intracellular)
   Genes: MetaCyc_GHC1_2495_MONOMER

32. O-Succinyl-L-homoserine succinate-lyase (deaminating; 2-oxobutanoate-forming) (MNXR4845_i), EC 2.5.1.48, 4.2.99.9
   H(+) + H2O + O-succinyl-L-homoserinate(1-) <-> 2 H(+) + NH4(+) + 2-oxobutanoate + succinate(2-)  (intracellular)
   Genes: BCO26_0496 or MetaCyc_GHC1_512_MONOMER or MetaCyc_GHC1_513_MONOMER

33. L-Cystine L-Cysteine-lyase (deaminating) (MNXR1351_i), EC 4.4.1.1, 4.4.1.8
   H2O + L-cystine zwitterion <-> NH4(+) + pyruvate + 3-disulfanyl-L-alanine zwitterion  (intracellular)
   Genes: BCO26_0263 or BCO26_0497 or BCO26_2430

34. Trimethylaminoacetate:L-homosysteine S-methyltransferase (MNXR949_i), EC 2.1.1.5
   homocysteine zwitterion + betaine <-> N,N-dimethylglycine zwitterion + L-methionine zwitterion  (intracellular)
   Genes: BCO26_0330 or BCO26_0331 or BCO26_2593

35. Methylthioadenosine methylthioribohydrolase (MNXR55735_i), EC 3.2.2.16, 3.2.2.9
   adenine + 5-S-methyl-5-thio-alpha-D-ribofuranose <-> 5'-S-methyl-5'-thioadenosine + H2O  (intracellular)
   Genes: BCO26_1793

36. 5-Methylthio-5-deoxy-D-ribose-1-phosphate ketol-isomerase (MNXR3650_i), EC 5.3.1.23
   S-methyl-5-thio-alpha-D-ribose 1-phosphate(2-) <-> S-methyl-5-thio-D-ribulose 1-phosphate(2-)  (intracellular)